Cardiolipin Biosynthesis CL(18:4(6Z,9Z,12Z,15Z)/20:5(5Z,8Z,11Z,14Z,17Z)/20:3(11Z,14Z,17Z)/22:5(7Z,10Z,13Z,16Z,19Z)) (SMP0220368, PW222061)

Organism: Homo sapiens
Category: Metabolite Pathway / Metabolic

Description
Cardiolipin (CL) is an important component of the inner mitochondrial membrane where it constitutes about 20% of the total lipid composition. It is essential for the optimal function of numerous enzymes that are involved in mitochondrial energy metabolism (Wikipedia). Cardiolipin biosynthesis occurs mainly in the mitochondria, but there also exists an alternative synthesis route for CDP-diacylglycerol that takes place in the endoplasmic reticulum. This second route may supplement this pathway. All membrane-localized enzymes are coloured dark green in the image. First, dihydroxyacetone phosphate (or glycerone phosphate) from glycolysis is used by the cytosolic enzyme glycerol-3-phosphate dehydrogenase [NAD(+)] to synthesize sn-glycerol 3-phosphate. Second, the mitochondrial outer membrane enzyme glycerol-3-phosphate acyltransferase esterifies an acyl-group to the sn-1 position of sn-glycerol 3-phosphate to form 1-acyl-sn-glycerol 3-phosphate (lysophosphatidic acid or LPA). Third, the enzyme 1-acyl-sn-glycerol-3-phosphate acyltransferase converts LPA into phosphatidic acid (PA or 1,2-diacyl-sn-glycerol 3-phosphate) by esterifying an acyl-group to the sn-2 position of the glycerol backbone. PA is then transferred to the inner mitochondrial membrane to continue cardiolipin synthesis. Fourth, magnesium-dependent phosphatidate cytidylyltransferase catalyzes the conversion of PA into CDP-diacylglycerol. Fifth, CDP-diacylglycerol--glycerol-3-phosphate 3-phosphatidyltransferase synthesizes phosphatidylglycerophosphate (PGP). Sixth, phosphatidylglycerophosphatase and protein-tyrosine phosphatase dephosphorylates PGP to form phosphatidylglycerol (PG). Last, cardiolipin synthase catalyzes the synthesis of cardiolipin by transferring a phosphatidyl group from a second CDP-diacylglycerol to PG. It requires a divalent metal cation cofactor.

Reactions among these elements
1. Dihydroxyacetone phosphate + NADH => Glycerol 3-phosphate + NAD; catalysed by Glycerol-3-phosphate dehydrogenase [NAD(+)], cytoplasmic (GPD1)
2. Stearidonoyl-CoA + Glycerol 3-phosphate => Coenzyme A + LysoPA(18:4(6Z,9Z,12Z,15Z)/0:0); catalysed by Glycerol-3-phosphate acyltransferase (GPAM)
3. LysoPA(18:4(6Z,9Z,12Z,15Z)/0:0) + Eicosapentaenoyl-CoA => Coenzyme A + PA(18:4(6Z,9Z,12Z,15Z)/20:5(5Z,8Z,11Z,14Z,17Z)); catalysed by 1-Acyl-sn-glycerol-3-phosphate acyltransferase epsilon

Proteins
Glycerol-3-phosphate dehydrogenase [NAD(+)], cytoplasmic (GPD1, P21695); 1-Acyl-sn-glycerol-3-phosphate acyltransferase epsilon (AGPAT5, Q9NUQ2); Phosphatidate cytidylyltransferase 2 (CDS2, O95674); CDP-diacylglycerol--glycerol-3-phosphate 3-phosphatidyltransferase, mitochondrial (PGS1, Q32NB8); Phosphatidylglycerophosphatase and protein-tyrosine phosphatase 1 (PTPMT1, Q8WUK0); Glycerol-3-phosphate acyltransferase

Genes in the diagram
GPAM

Metabolites
Coenzyme A; Cytidine monophosphate; Cytidine triphosphate; Dihydroxyacetone phosphate; Eicosapentaenoyl-CoA; Glycerol 3-phosphate; Hydrogen Ion; LysoPA(18:4(6Z,9Z,12Z,15Z)/0:0); NAD; NADH; PA(18:4(6Z,9Z,12Z,15Z)/20:5(5Z,8Z,11Z,14Z,17Z)); PG(16:0/16:0); Phosphate; Pyrophosphate; Stearidonoyl-CoA; Water

References
PMID 16678169, PMID 21173190, PMID 22409430, PMID 18238778, PMID 16460752, PMID 24549054, PMID 7772607, PMID 14702039, PMID 17974005